Pathway: Valine, leucine and isoleucine biosynthesis - Mycobacterium tuberculosis CCDC5180
KEGG pathway mtl00290
Organism: Mycobacterium tuberculosis CCDC5180 (Prokaryotes > Bacteria > Actinomycetota > Mycobacterium)
Derived from the reference map by orthology, which does not show that the pathway is active here.
Class: Metabolism > Amino acid metabolism

Valine/isoleucine biosynthesis, pyruvate => valine / 2-oxobutanoate => isoleucine (module M00019, complete in this genome):
Step 1: Pyruvate => (S)-2-Acetolactate. (S)-2-Acetolactate + CO2 <=> 2 Pyruvate (R00226, EC 2.2.1.6). Catalysed by acetolactate synthase I/II/III large subunit: CCDC5180_3166, CCDC5180_3202, CCDC5180_2723; acetolactate synthase I/III small subunit: CCDC5180_2722.
Step 2: (S)-2-Acetolactate <=> 3-Hydroxy-3-methyl-2-oxobutanoic acid (R05071, EC 1.1.1.86). Catalysed by ketol-acid reductoisomerase: CCDC5180_2721.
Step 3: 3-Hydroxy-3-methyl-2-oxobutanoic acid <=> (R)-2,3-Dihydroxy-3-methylbutanoate. (R)-2,3-Dihydroxy-3-methylbutanoate + NADP+ <=> 3-Hydroxy-3-methyl-2-oxobutanoic acid + NADPH + H+ (R04440, EC 1.1.1.86). Catalysed by ketol-acid reductoisomerase: CCDC5180_2721.
Alternative to steps 2-3: (S)-2-Acetolactate => (R)-2,3-Dihydroxy-3-methylbutanoate. (R)-2,3-Dihydroxy-3-methylbutanoate + NADP+ <=> (S)-2-Acetolactate + NADPH + H+ (R04439, EC 1.1.1.86). Catalysed by ketol-acid reductoisomerase: CCDC5180_2721.
Step 4: (R)-2,3-Dihydroxy-3-methylbutanoate => 3-Methyl-2-oxobutanoic acid. (R)-2,3-Dihydroxy-3-methylbutanoate <=> 3-Methyl-2-oxobutanoic acid + H2O (R04441, EC 4.2.1.9). Catalysed by dihydroxy-acid dehydratase: CCDC5180_0173.
Step 5: 3-Methyl-2-oxobutanoic acid => L-Valine. L-Valine + 2-Oxoglutarate <=> 3-Methyl-2-oxobutanoic acid + L-Glutamate (R01214, EC 2.6.1.42). Catalysed by branched-chain amino acid aminotransferase: CCDC5180_2018.
Step 6: New starting compound: 2-Oxobutanoate => (S)-2-Aceto-2-hydroxybutanoate. Pyruvate + 2-Oxobutanoate <=> (S)-2-Aceto-2-hydroxybutanoate + CO2 (R08648, EC 2.2.1.6). Catalysed by acetolactate synthase I/II/III large subunit: CCDC5180_3166, CCDC5180_3202, CCDC5180_2723; acetolactate synthase I/III small subunit: CCDC5180_2722.
Step 7: (S)-2-Aceto-2-hydroxybutanoate <=> (R)-3-Hydroxy-3-methyl-2-oxopentanoate (R05069, EC 1.1.1.86). Catalysed by ketol-acid reductoisomerase: CCDC5180_2721.
Step 8: (R)-3-Hydroxy-3-methyl-2-oxopentanoate <=> (R)-2,3-Dihydroxy-3-methylpentanoate. (R)-2,3-Dihydroxy-3-methylpentanoate + NADP+ <=> (R)-3-Hydroxy-3-methyl-2-oxopentanoate + NADPH + H+ (R05068, EC 1.1.1.86). Catalysed by ketol-acid reductoisomerase: CCDC5180_2721.
Step 9: (R)-2,3-Dihydroxy-3-methylpentanoate => (S)-3-Methyl-2-oxopentanoic acid. (R)-2,3-Dihydroxy-3-methylpentanoate <=> (S)-3-Methyl-2-oxopentanoic acid + H2O (R05070, EC 4.2.1.9). Catalysed by dihydroxy-acid dehydratase: CCDC5180_0173.
Step 10: (S)-3-Methyl-2-oxopentanoic acid => L-Isoleucine. L-Isoleucine + 2-Oxoglutarate <=> (S)-3-Methyl-2-oxopentanoic acid + L-Glutamate (R02199, EC 2.6.1.42). Catalysed by branched-chain amino acid aminotransferase: CCDC5180_2018.

Leucine biosynthesis, 2-oxoisovalerate => 2-oxoisocaproate (module M00432, complete in this genome):
Step 1: 3-Methyl-2-oxobutanoic acid + Acetyl-CoA => alpha-Isopropylmalate. alpha-Isopropylmalate + CoA <=> Acetyl-CoA + 3-Methyl-2-oxobutanoic acid + H2O (R01213, EC 2.3.3.13). Catalysed by 2-isopropylmalate synthase: CCDC5180_3393.
Step 2: alpha-Isopropylmalate <=> (2R,3S)-3-Isopropylmalate. alpha-Isopropylmalate <=> 2-Isopropylmaleate + H2O (R03968, EC 4.2.1.33). Catalysed by 3-isopropylmalate/(R)-2-methylmalate dehydratase large subunit: CCDC5180_2709; 3-isopropylmalate/(R)-2-methylmalate dehydratase small subunit: CCDC5180_2708. Then: (2R,3S)-3-Isopropylmalate <=> 2-Isopropylmaleate + H2O (R04001, EC 4.2.1.33). Catalysed by 3-isopropylmalate/(R)-2-methylmalate dehydratase large subunit: CCDC5180_2709; 3-isopropylmalate/(R)-2-methylmalate dehydratase small subunit: CCDC5180_2708.
Step 3: (2R,3S)-3-Isopropylmalate => 4-Methyl-2-oxopentanoate. (2R,3S)-3-Isopropylmalate + NAD+ <=> (2S)-2-Isopropyl-3-oxosuccinate + NADH + H+ (R04426, EC 1.1.1.85). Catalysed by 3-isopropylmalate dehydrogenase: CCDC5180_2715. Then: 4-Methyl-2-oxopentanoate + CO2 <=> (2S)-2-Isopropyl-3-oxosuccinate (R01652). Non-enzymatic.

Isoleucine biosynthesis, pyruvate => 2-oxobutanoate (module M00535, partly present):
Step 1: Pyruvate => (R)-2-Methylmalate. Reaction R07399. No gene is listed for this step.
Step 2: (R)-2-Methylmalate => 2-Methylmaleate. (R)-2-Methylmalate <=> 2-Methylmaleate + H2O (R03896, EC 4.2.1.35). Catalysed by 3-isopropylmalate/(R)-2-methylmalate dehydratase large subunit: CCDC5180_2709; 3-isopropylmalate/(R)-2-methylmalate dehydratase small subunit: CCDC5180_2708.
Step 3: 2-Methylmaleate => D-erythro-3-Methylmalate. 2-Methylmaleate + H2O <=> D-erythro-3-Methylmalate (R03898, EC 4.2.1.35). Catalysed by 3-isopropylmalate/(R)-2-methylmalate dehydratase large subunit: CCDC5180_2709; 3-isopropylmalate/(R)-2-methylmalate dehydratase small subunit: CCDC5180_2708.
Step 4: D-erythro-3-Methylmalate => 2-Oxobutanoate. 2-Oxobutanoate + CO2 + NADH + H+ <=> D-erythro-3-Methylmalate + NAD+ (R00994, EC 1.1.1.85). Catalysed by 3-isopropylmalate dehydrogenase: CCDC5180_2715.

Further reactions:
L-Threonine => 2-Oxobutanoate. L-Threonine <=> 2-Oxobutanoate + Ammonia (R00996, EC 4.3.1.19). Catalysed by threonine dehydratase: CCDC5180_1443.
3-Methyl-2-oxobutanoic acid <=> L-Valine. L-Valine + Pyruvate <=> 3-Methyl-2-oxobutanoic acid + L-Alanine (R01215, EC 2.6.1.66). Catalysed by alanine-synthesizing transaminase: CCDC5180_0311.
L-Leucine <=> 4-Methyl-2-oxopentanoate. L-Leucine + 2-Oxoglutarate <=> 4-Methyl-2-oxopentanoate + L-Glutamate (R01090, EC 2.6.1.42). Catalysed by branched-chain amino acid aminotransferase: CCDC5180_2018.

Compounds on the reference map, across all species:
Pyruvate; Acetyl-CoA; 2-Oxobutanoate; L-Leucine; 3-Methyl-2-oxobutanoic acid; L-Valine; L-Threonine; 4-Methyl-2-oxopentanoate; L-Isoleucine; (S)-3-Methyl-2-oxopentanoic acid; 2-Methylmaleate; alpha-Isopropylmalate; (R)-2-Methylmalate; 2-Isopropylmaleate; 3-Hydroxy-3-methyl-2-oxobutanoic acid; (2S)-2-Isopropyl-3-oxosuccinate; (R)-2,3-Dihydroxy-3-methylbutanoate; (2R,3S)-3-Isopropylmalate; (S)-2-Aceto-2-hydroxybutanoate; (R)-2,3-Dihydroxy-3-methylpentanoate; (S)-2-Acetolactate; D-erythro-3-Methylmalate; (R)-3-Hydroxy-3-methyl-2-oxopentanoate

Modules complete in this genome:
Valine/isoleucine biosynthesis, pyruvate => valine / 2-oxobutanoate => isoleucine (M00019)
Isoleucine biosynthesis, threonine => 2-oxobutanoate => isoleucine (M00570)
Leucine biosynthesis, 2-oxoisovalerate => 2-oxoisocaproate (M00432)

Related pathways:
Glycine, serine and threonine metabolism; Valine, leucine and isoleucine degradation; Pyruvate metabolism
